One subsystem of filtered-Reactions.tbl (DriesClose/Validation-PaRMMoSaHN), a genome-scale metabolic model of an organism or community that the file does not name: 6 reactions and 6 genes.

1. L-Glutamine amidohydrolase, EC 3.5.1.38, 3.5.1.2
   H2O + L-Glutamine => NH3 + L-Glutamate  (cytosol)
   Genes: EGBHEG_11540 and EGBHEG_20295
   KEGG R00256; MetaNetX MNXR100030

2. ATP:L-glutamate 5-phosphotransferase, EC 2.7.2.11
   ATP + L-Glutamate <=> ADP + L-Glutamyl 5-phosphate  (cytosol)
   Genes: EGBHEG_23025
   KEGG R00239; MetaNetX MNXR100277

3. L-glutamate-5-semialdehyde:NADP+ 5-oxidoreductase (phosphorylating), EC 1.2.1.41
   H+ + NADPH + L-Glutamyl 5-phosphate => Phosphate + NADP + L-Glutamate5-semialdehyde  (cytosol)
   Genes: EGBHEG_23020
   KEGG R03313; MetaNetX MNXR99896

4. Carbamoyl-phosphate:L-ornithine carbamoyltransferase, EC 2.1.3.3
   Carbamoylphosphate + Ornithine => Phosphate + H+ + Citrulline  (cytosol)
   Genes: EGBHEG_03405 or EGBHEG_08755
   KEGG R01398; MetaNetX MNXR102137

5. D-Glutamine amidohydrolase, EC 3.5.1.38, 3.5.1.2
   H2O + D-Glutamine => NH3 + D-Glutamate  (cytosol)
   Genes: EGBHEG_11540 and EGBHEG_20295
   KEGG R01579; MetaNetX MNXR107063

6. (S)-4-Amino-5-oxopentanoate:NADP+ 5-oxidoreductase, EC 1.2.1.41
   NADPH + L-Glutamyl 1-phosphate => Phosphate + NADP + L-Glutamate1-semialdehyde  (cytosol)
   Genes: EGBHEG_23020

Genes: EGBHEG_23025, EGBHEG_11540, EGBHEG_20295, EGBHEG_03405, EGBHEG_08755, EGBHEG_23020

Subsystem: L-citrulline biosynthesis